SRR9206155.asm1 (Gibbons-Lab/2021_microbiome_course_data): Nicotinate and nicotinamide metabolism
Organism: an organism or community that the file does not name
3 reactions and 2 genes.
The model file names no subsystems; reactions are grouped by the subsystem or pathway that their identifiers have in BiGG, VMH, KEGG or MetaCyc, so a group may be only a fragment of its pathway.

1. L-aspartate oxidase (ASPO2), EC 1.4.1.21
   L-Aspartate + NAD+ => 2 H+ + Iminoaspartate + NADH  (cytosol)
   Genes: k141_72_70
   Rhea 42440, 42441; KEGG R07410; MetaNetX MNXR96089

2. L-aspartate oxidase (ASPO2y), EC 1.4.1.21
   L-Aspartate + NADP+ => 2 H+ + Iminoaspartate + NADPH  (cytosol)
   Genes: k141_72_70
   Rhea 42444, 42445; KEGG R07407; MetaNetX MNXR96090

3. NAPRTase (rev) (NAPRT), EC 2.4.2.11
   H+ + Nicotinate + 5-Phospho-alpha-D-ribose 1-diphosphate <=> Nicotinate D-ribonucleotide + Diphosphate  (cytosol)
   Genes: k141_60_21
   Rhea 13393, 13394; MetaNetX MNXR101910